One subsystem of SRR9205813.asm1 (Gibbons-Lab/2021_microbiome_course_data), a genome-scale metabolic model of an organism or community that the file does not name: 28 reactions and 32 genes.
The model file names no subsystems; reactions are grouped by the subsystem or pathway that their identifiers have in BiGG, VMH, KEGG or MetaCyc, so a group may be only a fragment of its pathway.

reaction | equation | compartment | EC | gene rule | PMID
Adenylosuccinate synthase | L-Aspartate + GTP + IMP => N6-(1,2-Dicarboxyethyl)-AMP + GDP + 2 H+ + Phosphate | cytosol | 6.3.4.4 | k141_43_70 | -
Adenylsuccinate lyase | N6-(1,2-Dicarboxyethyl)-AMP <=> AMP + Fumarate | cytosol | 4.3.2.2 | k141_58_2 | -
Adenylosuccinate lyase | (S)-2-[5-Amino-1-(5-phospho-D-ribosyl)imidazole-4-carboxamido]succinate <=> 5-Amino-1-(5-Phospho-D-ribosyl)imidazole-4-carboxamide + Fumarate | cytosol | 4.3.2.2 | k141_58_2 | -
Phosphoribosylaminoimidazolecarboxamide formyltransferase | 10-Formyltetrahydrofolate + 5-Amino-1-(5-Phospho-D-ribosyl)imidazole-4-carboxamide <=> 5-Formamido-1-(5-phospho-D-ribosyl)imidazole-4-carboxamide + 5,6,7,8-Tetrahydrofolate | cytosol | 2.1.2.3 | k141_13_11 or k141_82_135 | -
IMP cyclohydrolase | H2O + IMP <=> 5-Formamido-1-(5-phospho-D-ribosyl)imidazole-4-carboxamide | cytosol | 2.1.2.3, 3.5.4.10 | k141_13_11 or k141_82_135 | -
Phosphoribosylglycinamide formyltransferase | 10-Formyltetrahydrofolate + N1-(5-Phospho-D-ribosyl)glycinamide <=> N2-Formyl-N1-(5-phospho-D-ribosyl)glycinamide + H+ + 5,6,7,8-Tetrahydrofolate | cytosol | 2.1.2.2 | k141_11_25 or k141_45_29 or k141_73_479 | -
Phosphoribosylformylglycinamidine synthase | ATP + N2-Formyl-N1-(5-phospho-D-ribosyl)glycinamide + L-Glutamine + H2O => ADP + 2-(Formamido)-N1-(5-phospho-D-ribosyl)acetamidine + L-Glutamate + 2 H+ + Phosphate | cytosol | 6.3.5.3 | k141_54_21 | -
Phosphoribosylaminoimidazole synthase | ATP + 2-(Formamido)-N1-(5-phospho-D-ribosyl)acetamidine => ADP + 5-amino-1-(5-phospho-D-ribosyl)imidazole + H+ + Phosphate | cytosol | 6.3.3.1 | k141_11_25 | -
Phosphoribosylaminoimidazole carboxylase | 5-amino-1-(5-phospho-D-ribosyl)imidazole + ATP + Bicarbonate => 5-phosphoribosyl-5-carboxyaminoimidazole + ADP + H+ + Phosphate | cytosol | 6.3.4.18 | k141_73_479 or k141_80_30 | -
Phosphoribosylaminoimidazole carboxylase (mutase rxn) | 5-amino-1-(5-phospho-D-ribosyl)imidazole-4-carboxylate <=> 5-phosphoribosyl-5-carboxyaminoimidazole | cytosol | 5.4.99.18 | k141_80_30 | -
Fumarate dependent DHORD | (S)-Dihydroorotate + Fumarate => Orotate + Succinate | cytosol | 1.3.98.1 | k141_68_72 or k141_73_470 or k141_87_94 | -
Orotate phosphoribosyltransferase | Orotidine 5'-phosphate + Diphosphate <=> Orotate + 5-Phospho-alpha-D-ribose 1-diphosphate | cytosol | 2.4.2.10 | k141_38_55 | -
Glutamine phosphoribosyldiphosphate amidotransferase | L-Glutamine + H2O + 5-Phospho-alpha-D-ribose 1-diphosphate => L-Glutamate + Diphosphate + 5-Phospho-beta-D-ribosylamine | cytosol | 2.4.2.14 | k141_0_164 or k141_82_103 | -
Phosphoribosylglycinamide synthase | ATP + Glycine + 5-Phospho-beta-D-ribosylamine <=> ADP + N1-(5-Phospho-D-ribosyl)glycinamide + H+ + Phosphate | cytosol | 6.3.4.13 | k141_11_25 | -
GAR transformylase-T | ATP + Formate + N1-(5-Phospho-D-ribosyl)glycinamide => ADP + N2-Formyl-N1-(5-phospho-D-ribosyl)glycinamide + H+ + Phosphate | cytosol | 2.1.2.- | k141_45_29 or k141_73_479 | -
Aspartate carbamoyltransferase | L-Aspartate + Carbamoyl phosphate => N-Carbamoyl-L-aspartate + H+ + Phosphate | cytosol | 2.1.3.2 | k141_73_516 or k141_82_101 or (k141_22_168 and k141_73_516) or (k141_73_515 and k141_73_516) | -
Dihydroorotase | (S)-Dihydroorotate + H2O <=> N-Carbamoyl-L-aspartate + H+ | cytosol | 3.5.2.3 | k141_22_168 or k141_68_2 or k141_82_101 | -
CTP synthase (glutamine) | ATP + L-Glutamine + H2O + UTP => ADP + CTP + L-Glutamate + 2 H+ + Phosphate | cytosol | 6.3.4.2 | k141_82_68 | -
Dihydoorotic acid dehydrogenase (quinone8) | (S)-Dihydroorotate + Ubiquinone-8 => Orotate + Ubiquinol-8 | cytosol | - | k141_73_470 or k141_87_95 or (k141_87_94 and k141_87_95) | -
Dihydroorotic acid (menaquinone-8) | (S)-Dihydroorotate + Menaquinone 8 => Menaquinol 8 + Orotate | cytosol | - | k141_73_470 or (k141_87_94 and k141_87_95) | -
Dihydoorotic acid dehydrogenase  irreversible | (S)-Dihydroorotate + O2 => Hydrogen peroxide + Orotate | cytosol | 1.3.99.11 | k141_87_94 or (k141_87_94 and k141_87_95) | -
IMP dehydrogenase | H2O + IMP + NAD+ => H+ + NADH + Xanthosine 5'-phosphate | cytosol | 1.1.1.205 | k141_58_54 or k141_62_94 | -
GMP synthase | ATP + Ammonium + Xanthosine 5'-phosphate => AMP + GMP + 2 H+ + Diphosphate | cytosol | 6.3.5.2 | k141_20_135 or k141_22_240 | -
Guanylate kinase  GMPdATP | DATP + GMP <=> DADP + GDP | cytosol | 2.7.4.8 | k141_62_244 | -
GMP synthase | ATP + L-Glutamine + H2O + Xanthosine 5'-phosphate => AMP + L-Glutamate + GMP + 2 H+ + Diphosphate | cytosol | 6.3.5.2 | k141_20_135 or k141_22_240 | -
Orotidine-5'-phosphate decarboxylase | H+ + Orotidine 5'-phosphate => CO2 + UMP | cytosol | 4.1.1.23 | k141_21_303 | -
Phosphoribosylaminoimidazolesuccinocarboxamide synthase | 5-amino-1-(5-phospho-D-ribosyl)imidazole-4-carboxylate + L-Aspartate + ATP => (S)-2-[5-Amino-1-(5-phospho-D-ribosyl)imidazole-4-carboxamido]succinate + ADP + H+ + Phosphate | cytosol | 6.3.2.6 | k141_21_311 | -
YUMP synthetase | Alpha-D-Ribose 5-phosphate + Uracil <=> H2O + Pseudouridine 5 phosphate | cytosol | - | k141_23_22 or (k141_38_75 and k141_66_1) | -

Genes: k141_58_2, k141_43_70, k141_13_11, k141_82_135, k141_73_479, k141_80_30, k141_73_516, k141_82_101, k141_22_168, k141_73_515, k141_82_68, k141_73_470, k141_87_95, k141_87_94, k141_68_72, k141_68_2, k141_11_25, k141_45_29, k141_62_244, k141_0_164, k141_82_103, k141_20_135, k141_22_240, k141_58_54, k141_62_94, k141_21_303, k141_38_55, k141_21_311, k141_54_21, k141_23_22, k141_38_75, k141_66_1

Subsystem: Purine and Pyrimidine Biosynthesis